Pathway: Sulfur cycle - Streptomyces huangiella
KEGG pathway shug01320
Organism: Streptomyces huangiella (Prokaryotes > Bacteria > Actinomycetota > Streptomyces)
Projected from a reference pathway through KEGG orthologs, so not all of it need apply to this organism.
Only part of this genome's gene assignments is listed here.
Class: Pathway map

Sulfur is one of the six most common chemical elements CHNOPS that constitute living organisms. This map shows a biogeochemical cycle of sulfur compounds and how different microorganisms are responsible for chemical transformations under different environments including atmospheric, hydrospheric and lithospheric environments. Details of chemical reactions and responsible enzymes are shown in map00920 for Sulfur metabolism. Here chemical transformations are represented by KEGG modules, including sulfur reduction from elemental sulfur to hydrogen sulfide by sulfur-reducing bacteria and archaea, sulfide oxidation from hydrogen sulfide to elemental sulfur by sulfur-oxidizing phototrophs, sulfur oxidataion from thiosulfate to sulfate by sulfur-oxidizing chemotrophs, dissimilatory sulfate reduction by sulfate-reducing bacteria and archaea, and assimilatory sulfate reduction by both prokaryotes and eukaryotes excluding animals.

## Assimilatory sulfate reduction, sulfate => H2S (module M00176, complete in this genome)
(1) Sulfate => Adenylyl sulfate. ATP + Sulfate <=> Diphosphate + Adenylyl sulfate (R00529, EC 2.7.7.4). Catalysed by sulfate adenylyltransferase subunit 1: ABVG11_09570; sulfate adenylyltransferase subunit 2: cysD (ABVG11_09565).
(2) Adenylyl sulfate => 3'-Phosphoadenylyl sulfate. ATP + Adenylyl sulfate <=> ADP + 3'-Phosphoadenylyl sulfate (R00509, EC 2.7.1.25). Catalysed by adenylylsulfate kinase: cysC (ABVG11_09560).
(3) 3'-Phosphoadenylyl sulfate => Sulfite. Reaction R02021.
(4) Sulfite => Hydrogen sulfide. Reaction R00858 or R00859.

## Modules complete in this genome
- Assimilatory sulfate reduction, sulfate => H2S (M00176)
